Ectocarpus_Saccharina_orthofinder (natJimenez/eukaryo_methods): pyridine nucleotide cycling (plants)
Organism: an organism or community that the file does not name
6 reactions and 60 genes.

reaction | equation | compartment | EC | gene rule | PMID
NADPYROPHOSPHAT-RXN: NAD+ diphosphatase | NAD+ + H2O => AMP + 2 H+ + β-nicotinamide D-ribonucleotide | cytosol | - | CBJ29960.1 | -
RXN-5841: 5'-nucleotidase | β-nicotinamide D-ribonucleotide + H2O => 1-(β-D ribofuranosyl)nicotinamide + phosphate | cytosol | - | (CBJ31845.1) or (CBN74019.1) or (CBJ29965.1) or (CBJ31960.1) or (CBN75751.1) | -
NICOTINATEPRIBOSYLTRANS-RXN: nicotinate phosphoribosyltransferase | H2O + nicotinate + 5-phospho-α-D-ribose 1-diphosphate + ATP => β-nicotinate D-ribonucleotide + ADP + phosphate + diphosphate | cytosol | - | CBN77144.1 | -
NICONUCADENYLYLTRAN-RXN: nicotinate-mononucleotide adenylyltransferase | ATP + β-nicotinate D-ribonucleotide + H+ => diphosphate + nicotinate adenine dinucleotide | cytosol | - | CBJ49041.1 | -
NAD-SYNTH-GLN-RXN: NAD+ synthetase, glutamine dependent | nicotinate adenine dinucleotide + L-glutamine + H2O + ATP => H+ + L-glutamate + AMP + diphosphate + NAD+ | cytosol | - | CBJ26317.1 | -
RXN-8443: rxn02401 | β-D-ribosylnicotinate + ATP => ADP + H+ + β-nicotinate D-ribonucleotide | cytosol | - | (CBN75230.1) or (CBN79259.1) or (CBN76990.1) or (CBJ30307.1 and CBJ48599.1) or (CBJ25540.1) or (CBN77328.1) or (CBJ27435.1) or (CBJ30526.1) or (CBN78673.1) or (CBJ26806.1) or (CBJ33300.1) or (CBJ29158.1) or (CBN74232.1) or (CBN76970.1) or (CBN78224.1) or (CBJ25739.1) or (CBJ25899.1) or (CBN78530.1) or (CBJ33511.1) or (CBJ25910.1) or (CBJ25928.1) or (CBJ26717.1) or (CBN74472.1) or (CBJ29416.1) or (CBN74045.1) or (CBN78287.1) or (CBN74754.1) or (CBN79612.1) or (CBN76821.1) or (CBJ33010.1) or (CBN80058.1) or (CBN80058.1) or (CBN80058.1) or (CBN80058.1) or (CBJ25495.1 and CBN78377.1) or (CBJ25495.1 and CBN78377.1) or (CBJ25495.1 and CBN78377.1) or (CBJ25495.1 and CBN78377.1) or (CBJ30676.1) or (CBJ30676.1) or (CBJ30676.1) or (CBJ30676.1) or (CBJ30676.1) or (CBJ30676.1) or (CBJ30676.1) or (CBJ29660.1 and CBJ29670.1 and CBJ29669.1) or (CBJ29660.1 and CBJ29670.1 and CBJ29669.1) or (CBJ25999.1 and CBJ33614.1) or (CBJ28172.1) or (CBJ26852.1) or (CBN73941.1 and CBN73944.1) or (CBN75891.1) or (CBJ27498.1) or (CBN77927.1) or (CBJ28720.1) or (CBN78992.1) or (CBJ29288.1) or (CBJ32634.1) | -

Genes: CBJ26317.1, CBJ29960.1, CBJ49041.1, CBN77144.1, CBJ31845.1, CBN74019.1, CBJ29965.1, CBJ31960.1, CBN75751.1, CBN75230.1, CBN79259.1, CBN76990.1, CBJ30307.1, CBJ48599.1, CBJ25540.1, CBN77328.1, CBJ27435.1, CBJ30526.1, CBN78673.1, CBJ26806.1, CBJ33300.1, CBJ29158.1, CBN74232.1, CBN76970.1, CBN78224.1, CBJ25739.1, CBJ25899.1, CBN78530.1, CBJ33511.1, CBJ25910.1, CBJ25928.1, CBJ26717.1, CBN74472.1, CBJ29416.1, CBN74045.1, CBN78287.1, CBN74754.1, CBN79612.1, CBN76821.1, CBJ33010.1, CBN80058.1, CBJ25495.1, CBN78377.1, CBJ30676.1, CBJ29660.1, CBJ29670.1, CBJ29669.1, CBJ25999.1, CBJ33614.1, CBJ28172.1, CBJ26852.1, CBN73941.1, CBN73944.1, CBN75891.1, CBJ27498.1, CBN77927.1, CBJ28720.1, CBN78992.1, CBJ29288.1, CBJ32634.1